One subsystem of bg11-EX_photon_e:706.676-1_a_sunrise_30Context_Model (extrevaro/e-merlin), a genome-scale metabolic model of an organism or community that the file does not name: 34 reactions and 28 genes.
The model file names no subsystems; reactions are grouped by the subsystem or pathway that their identifiers have in BiGG, VMH, KEGG or MetaCyc, so a group may be only a fragment of its pathway.

reaction | equation | compartment | EC | gene rule | PMID
Adenylate cyclase | ATP C10H12N5O13P3 → Diphosphate + CAMP C10H11N5O6P | cytosol | 4.6.1.1 | SGL_RS03900 or SGL_RS08340 or SGL_RS08610 | -
ADPribose diphosphatase | H2O + ADPribose C15H21N5O14P2 → Alpha-D-Ribose 5-phosphate + 2 H+ + AMP C10H12N5O7P | cytosol | 3.6.1.13 | SGL_RS02230 or SGL_RS05525 | -
Deoxyadenylate kinase | ATP C10H12N5O13P3 + DAMP C10H12N5O6P ⇌ ADP C10H12N5O10P2 + DADP C10H12N5O9P2 | cytosol | 2.7.4.11, 2.7.4.13, 2.7.4.3 | SGL_RS02195 or SGL_RS05755 | -
Nucleoside-diphosphate kinase (ATP:dADP) | ATP C10H12N5O13P3 + DADP C10H12N5O9P2 ⇌ ADP C10H12N5O10P2 + DATP C10H12N5O12P3 | cytosol | 2.7.4.6 | SGL_RS12365 | -
Adenylate kinase | ATP C10H12N5O13P3 + AMP C10H12N5O7P ⇌ 2 ADP C10H12N5O10P2 | cytosol | 2.7.4.3 | SGL_RS02195 or SGL_RS05755 | -
Cytosine deaminase | H2O + H+ + Cytosine → Ammonium + Uracil | cytosol | 3.5.4.1 | SGL_RS06770 | -
Uracil phosphoribosyltransferase | 5-Phospho-alpha-D-ribose 1-diphosphate + Uracil → Diphosphate + UMP C9H11N2O9P | cytosol | 2.4.2.9 | SGL_RS02850 or SGL_RS14540 | -
UMP kinase | ATP C10H12N5O13P3 + UMP C9H11N2O9P ⇌ ADP C10H12N5O10P2 + UDP C9H11N2O12P2 | cytosol | 2.7.4.14, 2.7.4.22, 2.7.4.4 | SGL_RS10105 or SGL_RS12175 | -
Pyruvate kinase(2) | H+ + Phosphoenolpyruvate + UDP C9H11N2O12P2 → Pyruvate + UTP C9H11N2O15P3 | cytosol | 2.7.1.40 | SGL_RS07035 or SGL_RS15640 | -
Nucleoside triphosphate pyrophosphorylase (utp) | H2O + UTP C9H11N2O15P3 → H+ + Diphosphate + UMP C9H11N2O9P | cytosol | 3.6.1.8, 3.6.1.9 | SGL_RS04290 | -
Ribonucleoside-diphosphate reductase (UDP) | UDP C9H11N2O12P2 + Reduced thioredoxin → H2O + DUDP C9H11N2O11P2 + Oxidized thioredoxin | cytosol | 1.17.4.1 | SGL_RS04290 | -
Uridylate kinase (dUMP) | ATP C10H12N5O13P3 + DUMP C9H11N2O8P ⇌ ADP C10H12N5O10P2 + DUDP C9H11N2O11P2 | cytosol | 2.7.4.13, 2.7.4.4, 2.7.4.9 | SGL_RS12945 | -
Guanylate cyclase | GTP C10H12N5O14P3 → Diphosphate + 3',5'-Cyclic GMP | cytosol | 4.6.1.1, 4.6.1.2 | SGL_RS03900 or SGL_RS08340 or SGL_RS08610 | -
Guanylate kinase (GMP:ATP) | ATP C10H12N5O13P3 + GMP C10H12N5O8P ⇌ ADP C10H12N5O10P2 + GDP C10H12N5O11P2 | cytosol | 2.7.4.8 | SGL_RS02240 | -
Nicotinate-nucleotide adenylyltransferase | ATP C10H12N5O13P3 + H+ + Nicotinate D-ribonucleotide ⇌ Diphosphate + Deamino-NAD+ | cytosol | 2.7.7.1, 2.7.7.18 | SGL_RS05460 or SGL_RS16030 | -
Thymidine kinase (ATP:thymidine) | ATP C10H12N5O13P3 + Thymidine C10H14N2O5 → ADP C10H12N5O10P2 + H+ + DTMP C10H13N2O8P | cytosol | 2.7.1.145, 2.7.1.21 | SGL_RS12945 | -
DTMP kinase | ATP C10H12N5O13P3 + DTMP C10H13N2O8P ⇌ ADP C10H12N5O10P2 + DTDP C10H13N2O11P2 | cytosol | 2.7.4.12, 2.7.4.13, 2.7.4.9 | SGL_RS12945 | -
Nucleoside-diphosphate kinase (ATP:dTDP) | ATP C10H12N5O13P3 + DTDP C10H13N2O11P2 ⇌ ADP C10H12N5O10P2 + DTTP C10H13N2O14P3 | cytosol | 2.7.4.6 | SGL_RS12365 | -
Thymidylate synthase | 5,10-Methylenetetrahydrofolate + DUMP C9H11N2O8P → 7,8-Dihydrofolate + DTMP C10H13N2O8P | cytosol | 2.1.1.45 | SGL_RS04435 | -
Pyruvate kinase(3) | H+ + GDP C10H12N5O11P2 + Phosphoenolpyruvate → GTP C10H12N5O14P3 + Pyruvate | cytosol | 2.7.1.40 | SGL_RS07035 or SGL_RS15640 | -
Ribonucleoside-diphosphate reductase (GDP) | GDP C10H12N5O11P2 + Reduced thioredoxin → H2O + DGDP C10H12N5O10P2 + Oxidized thioredoxin | cytosol | 1.17.4.1 | SGL_RS10995 and SGL_RS18250 | -
Nucleoside-diphosphate kinase (ATP:dGDP) | ATP C10H12N5O13P3 + DGDP C10H12N5O10P2 ⇌ ADP C10H12N5O10P2 + DGTP C10H12N5O13P3 | cytosol | 2.7.4.6 | SGL_RS12365 | -
Nucleoside triphosphate tripolyhydrolase | H2O + DGTP C10H12N5O13P3 → Inorganic triphosphate + Deoxyguanosine | cytosol | 3.1.5.1 | SGL_RS14375 | -
Ribonucleoside-diphosphate reductase (ADP) | ADP C10H12N5O10P2 + Reduced thioredoxin → H2O + DADP C10H12N5O9P2 + Oxidized thioredoxin | cytosol | 1.17.4.1 | SGL_RS10995 and SGL_RS18250 | -
5'-nucleotidase (AMP) | H2O + AMP C10H12N5O7P → Phosphate + Adenosine | cytosol | 3.1.3.5 | SGL_RS06530 or SGL_RS18120 | -
Purine-nucleoside phosphorylase (Adenosine) | Phosphate + Adenosine ⇌ Adenine + Alpha-D-Ribose 1-phosphate | cytosol | 2.4.2.1 | - | -
Adenine phosphoribosyltransferase | Adenine + 5-Phospho-alpha-D-ribose 1-diphosphate → Diphosphate + AMP C10H12N5O7P | cytosol | 2.4.2.7, 2.4.2.8 | SGL_RS09235 | -
DCTP deaminase | H2O + H+ + DCTP C9H12N3O13P3 → Ammonium + DUTP C9H11N2O14P3 | cytosol | 3.5.4.13 | SGL_RS10020 | -
Cytidylate kinase (CMP) | ATP C10H12N5O13P3 + CMP C9H12N3O8P ⇌ ADP C10H12N5O10P2 + CDP C9H12N3O11P2 | cytosol | 2.7.4.14, 2.7.4.25 | SGL_RS10105 | -
Pyruvate kinase(4) | H+ + CDP C9H12N3O11P2 + Phosphoenolpyruvate → Pyruvate + CTP C9H12N3O14P3 | cytosol | 2.7.1.40 | SGL_RS07035 or SGL_RS15640 | -
Nucleoside triphosphate pyrophosphorylase (ctp) | H2O + CTP C9H12N3O14P3 → H+ + Diphosphate + CMP C9H12N3O8P | cytosol | 3.6.1.65, 3.6.1.8, 3.6.1.9 | SGL_RS04290 | -
5'-nucleotidase (CMP) | H2O + CMP C9H12N3O8P → Phosphate + Cytidine | cytosol | 3.1.3.5, 3.1.3.91 | SGL_RS06530 or SGL_RS18120 | -
Ribonucleoside-diphosphate reductase (CDP) | CDP C9H12N3O11P2 + Reduced thioredoxin → H2O + DCDP C9H12N3O10P2 + Oxidized thioredoxin | cytosol | 1.17.4.1 | SGL_RS10995 and SGL_RS18250 | -
Nucleoside-diphosphate kinase (ATP:dCDP) | ATP C10H12N5O13P3 + DCDP C9H12N3O10P2 ⇌ ADP C10H12N5O10P2 + DCTP C9H12N3O13P3 | cytosol | 2.7.4.6 | SGL_RS12365 | -

Genes: SGL_RS03900, SGL_RS08340, SGL_RS08610, SGL_RS02230, SGL_RS05525, SGL_RS12945, SGL_RS10020, SGL_RS02195, SGL_RS05755, SGL_RS09235, SGL_RS06770, SGL_RS10105, SGL_RS02240, SGL_RS05460, SGL_RS16030, SGL_RS12365, SGL_RS14375, SGL_RS04435, SGL_RS12175, SGL_RS07035, SGL_RS15640, SGL_RS10995, SGL_RS18250, SGL_RS04290, SGL_RS02850, SGL_RS14540, SGL_RS06530, SGL_RS18120

Subsystem: Nucleotide Salvage Pathway